One subsystem of Gut microbiome atlas model msp_0072, a genome-scale metabolic model of Roseburia inulinivorans (metagenomic species pangenome msp_0072): 14 reactions.
The model file names no subsystems; reactions are grouped by the subsystem or pathway that their identifiers have in BiGG, VMH, KEGG or MetaCyc, so a group may be only a fragment of its pathway.

reaction | equation | compartment | EC | gene rule | PMID
(S)-Lactate:ferricytochrome-c 2-oxidoreductase | 2 Cytochrome c3+ + L-Lactate → Pyruvate + 2 H+ + 2 Cytochrome c2+ | cytosol | 1.1.2.3 | - | -
Acetyl-CoA:formate C-acetyltransferase | CoA + Pyruvate → Acetyl-CoA + Formate | cytosol | 2.3.1.54 | - | -
Acetyl-CoA:propanoate CoA-transferase | Acetyl-CoA + Propionate ⇌ Acetate + Propionyl-CoA | cytosol | 2.8.3.1 | - | -
(S)-Malate:NADP+ oxidoreductase(oxaloacetate-decarboxylating) | NAD + L-Malate ⇌ NADH + CO2 + Pyruvate | cytosol | 1.1.1.38, 1.1.1.39, 1.1.1.40, 4.1.1.3 | - | -
(S)-Malate:NADP+ oxidoreductase(oxaloacetate-decarboxylating) | NADP + L-Malate ⇌ NADPH + CO2 + Pyruvate | cytosol | 1.1.1.38, 1.1.1.39, 1.1.1.40, 4.1.1.3 | - | -
(R)-Lactate:NAD+ oxidoreductase | NADH + Pyruvate + H+ → NAD + D-Lactate | cytosol | 1.1.1.28 | - | -
ATP:pyruvate,orthophosphate phosphotransferase | PPi + AMP + Phosphoenolpyruvate → ATP + Phosphate + Pyruvate + H+ | cytosol | 2.7.9.1 | - | -
Oxaloacetate carboxy-lyase | Oxaloacetate + H+ → CO2 + Pyruvate | cytosol | 4.1.1.3 | - | -
Acetyl adenylate:CoA ligase (AMP-forming) | CoA + Acetyl adenylate → AMP + Acetyl-CoA | cytosol | 6.2.1.1 | - | -
Acetate:CoA ligase (AMP-forming) | PPi + Acetyl adenylate → ATP + Acetate + H+ | cytosol | 6.2.1.1 | - | -
Acetyl phosphate phosphohydrolase | H2O + Acetylphosphate → Phosphate + Acetate + 2 H+ | cytosol | 3.6.1.7 | - | -
S-(2-Hydroxyacyl)glutathione hydrolase | H2O + (R)-S-Lactoylglutathione → GSH + H+ + D-Lactate | cytosol | 3.1.2.6 | - | -
NTP:pyruvate O2-phosphotransferase | Phosphoenolpyruvate + NDP → Pyruvate + NTP | cytosol | 2.7.1.40 | - | -
(R)-S-Lactoylglutathione methylglyoxal-lyase (isomerizing) | (R)-S-Lactoylglutathione → GSH + 2-Oxopropanal | cytosol | 4.4.1.5 | - | -

Subsystem: Pyruvate metabolism